# Pyrimidine metabolism - Brachyspira hyodysenteriae WA1
KEGG pathway bhy00240
Organism: Brachyspira hyodysenteriae WA1 (Prokaryotes > Bacteria > Spirochaetota > Brachyspira)
Genes are placed on KEGG's reference pathway by orthology. The organism may not use every step.
Class: Metabolism > Nucleotide metabolism

## Pyrimidine deoxyribonucleotide biosynthesis, UDP => dTTP (module M00938, partly present)
Step 1: UDP => dUDP. dUDP + Thioredoxin disulfide + H2O <=> Thioredoxin + UDP (R02018, EC 1.17.4.1). Catalysed by ribonucleoside-diphosphate reductase alpha chain: nrdA (BHWA1_00403); ribonucleoside-diphosphate reductase beta chain: nrdB (BHWA1_00404).
Step 2: dUDP <=> dUTP. Reaction R02331. No gene is listed for this step.
Step 3: dUTP => dUMP. dUTP + H2O <=> dUMP + Diphosphate (R02100, EC 3.6.1.23). Catalysed by dUTP diphosphatase: dut (BHWA1_00456).
Step 4: dUMP => dTMP. dUMP + 5,10-Methylenetetrahydrofolate <=> Dihydrofolate + dTMP (R02101, EC 2.1.1.45). Catalysed by thymidylate synthase: thyA (BHWA1_00171).
Step 5: dTMP => dTDP. ATP + dTMP <=> ADP + dTDP (R02094, EC 2.7.4.9). Catalysed by dTMP kinase: tdk (BHWA1_01639).
Step 6: dTDP <=> dTTP. Reaction R02093. No gene is listed for this step.

## Pyrimidine ribonucleotide biosynthesis, UMP => UDP/UTP,CDP/CTP (module M00052, partly present)
Step 1: UMP <=> UDP. ATP + UMP <=> ADP + UDP (R00158, EC 2.7.4.22). Catalysed by uridylate kinase: pryH (BHWA1_00186).
Step 2: UDP <=> UTP. Reaction R00156. No gene is listed for this step.
Step 3: UTP => CTP. ATP + UTP + Ammonia <=> ADP + Orthophosphate + CTP (R00571, EC 6.3.4.2). Catalysed by CTP synthase: pyrG (BHWA1_00899). Alternatively: ATP + UTP + L-Glutamine + H2O <=> ADP + Orthophosphate + CTP + L-Glutamate (R00573, EC 6.3.4.2). Catalysed by CTP synthase: pyrG.
Step 4: CTP <=> CDP. Reaction R00570. No gene is listed for this step.

## Further reactions
- 5,6-Dihydrouracil <=> 3-Ureidopropionate. 5,6-Dihydrouracil + H2O <=> 3-Ureidopropionate (R02269, EC 3.5.2.2). Catalysed by dihydropyrimidinase: BHWA1_00074.
- (R)-5,6-Dihydrothymine <=> (R)-3-Ureidoisobutyrate. (R)-5,6-Dihydrothymine + H2O <=> (R)-3-Ureidoisobutyrate (R03055, EC 3.5.2.2). Catalysed by dihydropyrimidinase: BHWA1_00074.
- L-Glutamine => Carbamoyl phosphate. 2 ATP + L-Glutamine + HCO3- + H2O <=> 2 ADP + Orthophosphate + L-Glutamate + Carbamoyl phosphate (R00575, EC 6.3.5.5). Catalysed by carbamoyl-phosphate synthase large subunit: carB (BHWA1_02406); carbamoyl-phosphate synthase small subunit: carA (BHWA1_02407).
- Carbamoyl phosphate => N-Carbamoyl-L-aspartate. Carbamoyl phosphate + L-Aspartate <=> Orthophosphate + N-Carbamoyl-L-aspartate (R01397, EC 2.1.3.2). Catalysed by aspartate carbamoyltransferase catalytic subunit: pyrB (BHWA1_00046).
- N-Carbamoyl-L-aspartate <=> (S)-Dihydroorotate. (S)-Dihydroorotate + H2O <=> N-Carbamoyl-L-aspartate (R01993, EC 3.5.2.3). Catalysed by dihydroorotase: BHWA1_00045.
- (S)-Dihydroorotate <=> Orotate. (S)-Dihydroorotate + NAD+ <=> Orotate + H+ + NADH (R01869, EC 1.3.1.14). Catalysed by dihydroorotate dehydrogenase electron transfer subunit: pyrK (BHWA1_02607); dihydroorotate dehydrogenase (NAD+) catalytic subunit: BHWA1_02606.
- Orotidine 5'-phosphate => UMP. Orotidine 5'-phosphate <=> UMP + CO2 (R00965, EC 4.1.1.23). Catalysed by orotidine-5'-phosphate decarboxylase: pyrFE (BHWA1_02605).
- Uracil => UMP. UMP + Diphosphate <=> Uracil + 5-Phospho-alpha-D-ribose 1-diphosphate (R00966, EC 2.4.2.9). Catalysed by pyrimidine operon attenuation protein / uracil phosphoribosyltransferase: BHWA1_01394.
- UMP => Uridine. UMP + H2O <=> Uridine + Orthophosphate (R00963, EC 3.1.3.5). Catalysed by 5'-nucleotidase: ushA (BHWA1_01019); 5'-nucleotidase: nagD (BHWA1_00258); 5'-nucleotidase / UDP-sugar diphosphatase: ushA (BHWA1_02376), ushA (BHWA1_02618).
- Uracil <=> Pseudouridine 5'-phosphate. Uracil + D-Ribose 5-phosphate <=> Pseudouridine 5'-phosphate + H2O (R01055, EC 4.2.1.70). Catalysed by pseudouridylate synthase: indA (BHWA1_00903).
- Uridine <=> Uracil. Uridine + Orthophosphate <=> Uracil + alpha-D-Ribose 1-phosphate (R01876, EC 2.4.2.3). Catalysed by uridine phosphorylase: udp (BHWA1_01547), BHWA1_01548.
- dUMP => dUDP. ATP + dUMP <=> ADP + dUDP (R02098, EC 2.7.4.9). Catalysed by dTMP kinase: tdk.
- dUMP => Deoxyuridine. dUMP + H2O <=> Deoxyuridine + Orthophosphate (R02102, EC 3.1.3.5). Catalysed by 5'-nucleotidase: ushA; 5'-nucleotidase: nagD; 5'-nucleotidase / UDP-sugar diphosphatase: ushA.
- Deoxyuridine => dUMP. ATP + Deoxyuridine <=> ADP + dUMP (R02099, EC 2.7.1.21). Catalysed by thymidine kinase: BHWA1_01863.
- Deoxyuridine <=> Uracil. Deoxyuridine + Orthophosphate <=> Uracil + 2-Deoxy-D-ribose 1-phosphate (R02484, EC 2.4.2.3). Catalysed by uridine phosphorylase: udp, BHWA1_01548.
- dTMP => Thymidine. dTMP + H2O <=> Thymidine + Orthophosphate (R01569, EC 3.1.3.5). Catalysed by 5'-nucleotidase: ushA; 5'-nucleotidase: nagD; 5'-nucleotidase / UDP-sugar diphosphatase: ushA.
- Thymidine => dTMP. ATP + Thymidine <=> ADP + dTMP (R01567, EC 2.7.1.21). Catalysed by thymidine kinase: BHWA1_01863.
- dTTP => dTMP. dTTP + H2O <=> dTMP + Diphosphate (R11323, EC 3.6.1.9). Catalysed by nucleoside triphosphate diphosphatase: mazG (BHWA1_02341).
- UTP => UMP. UTP + H2O <=> UMP + Diphosphate (R00662, EC 3.6.1.9). Catalysed by nucleoside triphosphate diphosphatase: mazG.
- CTP => CMP. CTP + H2O <=> CMP + Diphosphate (R00515, EC 3.6.1.9). Catalysed by nucleoside triphosphate diphosphatase: mazG.
- CMP => Cytidine. CMP + H2O <=> Cytidine + Orthophosphate (R00511, EC 3.1.3.5). Catalysed by 5'-nucleotidase: ushA; 5'-nucleotidase: nagD; 5'-nucleotidase / UDP-sugar diphosphatase: ushA.
- CMP <=> CDP. ATP + CMP <=> ADP + CDP (R00512, EC 2.7.4.25). Catalysed by CMP/dCMP kinase: cmk (BHWA1_00818).
- CDP => dCDP. dCDP + Thioredoxin disulfide + H2O <=> Thioredoxin + CDP (R02024, EC 1.17.4.1). Catalysed by ribonucleoside-diphosphate reductase alpha chain: nrdA; ribonucleoside-diphosphate reductase beta chain: nrdB.
- dCMP => Deoxycytidine. dCMP + H2O <=> Deoxycytidine + Orthophosphate (R01664, EC 3.1.3.5). Catalysed by 5'-nucleotidase: ushA; 5'-nucleotidase: nagD; 5'-nucleotidase / UDP-sugar diphosphatase: ushA.
- dCMP <=> dCDP. ATP + dCMP <=> ADP + dCDP (R01665, EC 2.7.4.25). Catalysed by CMP/dCMP kinase: cmk.
- dCTP => dUTP. dCTP + H2O <=> dUTP + Ammonia (R02325, EC 3.5.4.13). Catalysed by dCTP deaminase: dcd (BHWA1_01136).
- 2',3'-Cyclic UMP => 3'-UMP. 2',3'-Cyclic UMP + H2O <=> 3'-UMP (R03538, EC 3.1.4.16). Catalysed by 2',3'-cyclic-nucleotide 2'-phosphodiesterase / 3'-nucleotidase: ushA (BHWA1_00606); 2',3'-cyclic-nucleotide 2'-phosphodiesterase: BHWA1_01083.
- 3'-UMP => Uridine. 3'-UMP + H2O <=> Uridine + Orthophosphate (R01877, EC 3.1.3.6). Catalysed by 2',3'-cyclic-nucleotide 2'-phosphodiesterase / 3'-nucleotidase: ushA.
- 2',3'-Cyclic CMP => 3'-CMP. 2',3'-Cyclic CMP + H2O <=> 3'-CMP (R03929, EC 3.1.4.16). Catalysed by 2',3'-cyclic-nucleotide 2'-phosphodiesterase / 3'-nucleotidase: ushA; 2',3'-cyclic-nucleotide 2'-phosphodiesterase: BHWA1_01083.
- 3'-CMP => Cytidine. 3'-CMP + H2O <=> Cytidine + Orthophosphate (R02370, EC 3.1.3.6). Catalysed by 2',3'-cyclic-nucleotide 2'-phosphodiesterase / 3'-nucleotidase: ushA.

## Compounds on the reference map, across all species
UDP; DNA; RNA; CMP; CTP; L-Glutamine; UTP; Urea; beta-Alanine; UMP; Uracil; CDP; 5-Phospho-alpha-D-ribose 1-diphosphate; Carbamoyl phosphate; Thymine; Thymidine; 3-Oxopropanoate; dCMP; Orotate; Uridine; (S)-Dihydroorotate; dTDP; dTMP; dUMP; Cytosine; Malonate; 5,6-Dihydrouracil; N-Carbamoyl-L-aspartate; dCTP; dTTP; dUTP; Cytidine; Deoxyuridine; 2-Deoxy-D-ribose 1-phosphate; dCDP; Barbiturate; Deoxycytidine; 3',5'-Cyclic CMP; 3-Hydroxypropanoate; Orotidine 5'-phosphate; Pseudouridine 5'-phosphate; (R)-3-Amino-2-methylpropanoate; dUDP; 3'-UMP; Carbamate; Pseudouridine; Methylmalonate; 2',3'-Cyclic CMP; 2',3'-Cyclic UMP; 5-Methylcytosine; 3-Ureidopropionate; 5-Hydroxymethyldeoxycytidylate; 5-Methylbarbiturate; 3'-CMP; P1,P4-Bis(5'-uridyl) tetraphosphate; 2'-Deoxy-5-hydroxymethylcytidine-5'-diphosphate; 2'-Deoxy-5-hydroxymethylcytidine-5'-triphosphate; 3-Oxo-3-ureidopropanoate; (Z)-3-Ureidoacrylate peracid; (Z)-3-Peroxyaminoacrylate; Aminoacrylate; Ureidoacrylate; 3-Oxo-3-ureidoisobutyrate; (R)-5,6-Dihydrothymine; (R)-3-Ureidoisobutyrate; 3',5'-Cyclic UMP

## Related pathways
- Pentose phosphate pathway; Arginine biosynthesis; Alanine, aspartate and glutamate metabolism; Valine, leucine and isoleucine degradation; beta-Alanine metabolism
